# Alanine, aspartate and glutamate metabolism - Yersinia pseudotuberculosis MD67
KEGG pathway ypu00250
Organism: Yersinia pseudotuberculosis MD67 (Prokaryotes > Bacteria > Enterobacteria > Yersinia)
The steps and any description are KEGG's general ones. This genome's genes are matched to them by orthology.
Class: Metabolism > Amino acid metabolism

GABA (gamma-Aminobutyrate) shunt (module M00027, partly present)
1. L-Glutamate => 4-Aminobutanoate. Reaction R00261. No gene is listed for this step.
2. 4-Aminobutanoate <=> Succinate semialdehyde. 4-Aminobutanoate + 2-Oxoglutarate <=> Succinate semialdehyde + L-Glutamate (R01648, EC 2.6.1.19). Catalysed by 4-aminobutyrate aminotransferase: gabT (BZ21_2114).
3. Succinate semialdehyde => Succinate. Succinate semialdehyde + NAD+ + H2O <=> Succinate + NADH + H+ (R00713, EC 1.2.1.16). Catalysed by succinate-semialdehyde dehydrogenase / glutarate-semialdehyde dehydrogenase: BZ21_2872, gabD (BZ21_596). Alternatively: Succinate semialdehyde + NADP+ + H2O <=> Succinate + NADPH + H+ (R00714, EC 1.2.1.16, 1.2.1.79). Catalysed by succinate-semialdehyde dehydrogenase / glutarate-semialdehyde dehydrogenase: BZ21_2872, gabD.

Further reactions
* L-Glutamate <=> Ammonia + 2-Oxoglutarate. L-Glutamate + NADP+ + H2O <=> 2-Oxoglutarate + Ammonia + NADPH + H+ (R00248, EC 1.4.1.13, 1.4.1.4). Catalysed by glutamate dehydrogenase (NADP+): gdhA (BZ21_3165); glutamate synthase (NADPH) large chain: BZ21_2828; glutamate synthase (NADPH) small chain: BZ21_2829.
* L-Glutamine + 2-Oxoglutarate => L-Glutamate. 2 L-Glutamate + NADP+ <=> L-Glutamine + 2-Oxoglutarate + NADPH + H+ (R00114, EC 1.4.1.13). Catalysed by glutamate synthase (NADPH) large chain: BZ21_2828; glutamate synthase (NADPH) small chain: BZ21_2829.
* L-Glutamate => L-Glutamine. ATP + L-Glutamate + Ammonia <=> ADP + Orthophosphate + L-Glutamine (R00253, EC 6.3.1.2). Catalysed by glutamine synthetase: glnA (BZ21_3367).
* L-Glutamine => Ammonia + L-Glutamate. L-Glutamine + H2O <=> L-Glutamate + Ammonia (R00256, EC 3.5.1.2, 6.3.5.5). Catalysed by glutaminase: glsA (BZ21_1208), glsA (BZ21_2506); carbamoyl-phosphate synthase large subunit: carB (BZ21_4007); carbamoyl-phosphate synthase small subunit: carA (BZ21_4006).
* L-Glutamine => Carbamoyl phosphate. 2 ATP + L-Glutamine + HCO3- + H2O <=> 2 ADP + Orthophosphate + L-Glutamate + Carbamoyl phosphate (R00575, EC 6.3.5.5). Catalysed by carbamoyl-phosphate synthase large subunit: carB; carbamoyl-phosphate synthase small subunit: carA.
* 2-Oxoglutaramate => 2-Oxoglutarate. 2-Oxoglutaramate + H2O <=> 2-Oxoglutarate + Ammonia (R00269, EC 3.5.1.3). Catalysed by omega-amidase: BZ21_117.
* L-Glutamine => D-Glucosamine 6-phosphate. L-Glutamine + D-Fructose 6-phosphate <=> L-Glutamate + D-Glucosamine 6-phosphate (R00768, EC 2.6.1.16). Catalysed by glutamine---fructose-6-phosphate transaminase (isomerizing): glmS (BZ21_3327).
* L-Glutamine => 5-Phosphoribosylamine. 5-Phosphoribosylamine + Diphosphate + L-Glutamate <=> L-Glutamine + 5-Phospho-alpha-D-ribose 1-diphosphate + H2O (R01072, EC 2.4.2.14). Catalysed by amidophosphoribosyltransferase: purF (BZ21_1908).
* (S)-1-Pyrroline-5-carboxylate <=> L-Glutamate. (S)-1-Pyrroline-5-carboxylate + NAD+ + 2 H2O <=> L-Glutamate + NADH + H+ (R00707, EC 1.2.1.88). Catalysed by RHH-type transcriptional regulator, proline utilization regulon repressor / proline dehydrogenase / delta 1-pyrroline-5-carboxylate dehydrogenase: BZ21_1076.
* (S)-1-Pyrroline-5-carboxylate <=> L-Glutamate. (S)-1-Pyrroline-5-carboxylate + NADP+ + 2 H2O <=> L-Glutamate + NADPH + H+ (R00708, EC 1.2.1.88). Catalysed by RHH-type transcriptional regulator, proline utilization regulon repressor / proline dehydrogenase / delta 1-pyrroline-5-carboxylate dehydrogenase: BZ21_1076.
* L-Alanine <=> Pyruvate. L-Alanine + 2-Oxoglutarate <=> Pyruvate + L-Glutamate (R00258, EC 2.6.1.2). Catalysed by alanine-synthesizing transaminase: BZ21_1885.
* 2-Oxosuccinamate => Oxaloacetate. 2-Oxosuccinamate + H2O <=> Oxaloacetate + Ammonia (R00348, EC 3.5.1.3). Catalysed by omega-amidase: BZ21_117.
* L-Aspartate <=> Oxaloacetate. L-Aspartate + 2-Oxoglutarate <=> Oxaloacetate + L-Glutamate (R00355, EC 2.6.1.1). Catalysed by aspartate aminotransferase: aspC (BZ21_712).
* L-Aspartate => Oxaloacetate. L-Aspartate + H2O + Oxygen <=> Oxaloacetate + Ammonia + Hydrogen peroxide (R00357, EC 1.4.3.16). Catalysed by L-aspartate oxidase: nadB (BZ21_2199).
* L-Aspartate => L-Asparagine. ATP + L-Aspartate + Ammonia <=> AMP + Diphosphate + L-Asparagine (R00483, EC 6.3.1.1). Catalysed by aspartate--ammonia ligase: asnA (BZ21_3342).
* L-Asparagine => L-Aspartate. L-Asparagine + H2O <=> L-Aspartate + Ammonia (R00485, EC 3.5.1.1). Catalysed by L-asparaginase: ansA (BZ21_1367), ansB (BZ21_688).
* L-Aspartate => Fumarate. L-Aspartate <=> Fumarate + Ammonia (R00490, EC 4.3.1.1). Catalysed by aspartate ammonia-lyase: aspA (BZ21_3772).
* L-Aspartate <=> L-Asparagine. ATP + L-Aspartate + L-Glutamine + H2O <=> AMP + Diphosphate + L-Asparagine + L-Glutamate (R00578, EC 6.3.5.4). Catalysed by asparagine synthase (glutamine-hydrolysing): asnB (BZ21_371).
* L-Aspartate => N6-(1,2-Dicarboxyethyl)-AMP. GTP + IMP + L-Aspartate <=> GDP + Orthophosphate + N6-(1,2-Dicarboxyethyl)-AMP (R01135, EC 6.3.4.4). Catalysed by adenylosuccinate synthase: purA (BZ21_3805).
* N6-(1,2-Dicarboxyethyl)-AMP => Fumarate. N6-(1,2-Dicarboxyethyl)-AMP <=> Fumarate + AMP (R01083, EC 4.3.2.2). Catalysed by adenylosuccinate lyase: purB (BZ21_1724).
* L-Aspartate => N-Carbamoyl-L-aspartate. Carbamoyl phosphate + L-Aspartate <=> Orthophosphate + N-Carbamoyl-L-aspartate (R01397, EC 2.1.3.2). Catalysed by aspartate carbamoyltransferase catalytic subunit: pyrB (BZ21_2857); aspartate carbamoyltransferase regulatory subunit: pyrI (BZ21_2858).
* L-Aspartate => N-(L-Arginino)succinate. ATP + L-Citrulline + L-Aspartate <=> AMP + Diphosphate + N-(L-Arginino)succinate (R01954, EC 6.3.4.5). Catalysed by argininosuccinate synthase: argG (BZ21_919).
* N-(L-Arginino)succinate => Fumarate. N-(L-Arginino)succinate <=> Fumarate + L-Arginine (R01086, EC 4.3.2.1). Catalysed by argininosuccinate lyase: argH (BZ21_3454).
